Histidine metabolism in Tractidigestivibacter scatoligenes
Subsystem of 1299998.0 (lanl/friendlyNets), a genome-scale metabolic model of Tractidigestivibacter scatoligenes. It holds 11 reactions and 10 genes.
The model file names no subsystems; reactions are grouped by the subsystem or pathway that their identifiers have in BiGG, VMH, KEGG or MetaCyc, so a group may be only a fragment of its pathway.

1. 5-Amino-2-oxopentanoate:2-oxoglutarate aminotransferase (rxn02320_c0), EC 2.6.1.9
   L-histidinol-phosphate + 2-Oxoglutarate <-> imidazole acetol-phosphate + L-Glutamate  (cytosol)
   Genes: WP_059054823.1

2. 5-Formiminotetrahydrofolate:L-glutamate N-formiminotransferase (rxn01641_c0), EC 2.1.2.5
   L-Glutamate + 5-Formiminotetrahydrofolate -> N-Formimino-L-glutamate + Tetrahydrofolate  (cytosol)

3. 1-(5-phospho-D-ribosyl)-ATP:diphosphate phospho-alpha-D-ribosyl-transferase (rxn00789_c0), EC 2.4.2.17
   ATP + PRPP -> Phosphoribosyl-ATP + PPi + H+  (cytosol)
   Genes: WP_082667298.1 or WP_082667298.1

4. Phosphoribosyl-ATP pyrophosphohydrolase (rxn02834_c0), EC 3.6.1.31
   H2O + Phosphoribosyl-ATP -> PPi + 2 H+ + Phosphoribosyl-AMP  (cytosol)
   Genes: WP_059054818.1

5. 1-(5-phospho-D-ribosyl)-AMP 1,6-hydrolase (rxn02835_c0), EC 3.5.4.19
   Phosphoribosyl-AMP + H2O <-> phosphoribosylformiminoaicar-phosphate  (cytosol)
   Genes: WP_082667297.1

6. N-(5'-Phospho-D-ribosylformimino)-5-amino-1- (5''-phospho-D-ribosyl)-4-imidazolecarboxamide ketol-isomerase (rxn03175_c0), EC 5.3.1.16
   H+ + phosphoribosylformiminoaicar-phosphate <-> phosphoribulosylformimino-AICAR-phosphate  (cytosol)
   Genes: WP_059054820.1

7. Imidazole-glycerol-3-phosphate synthase (rxn03135_c0), EC 2.4.2.-, 4.1.3.-, 4.3.2.10
   L-Glutamine + phosphoribulosylformimino-AICAR-phosphate -> D-erythro-imidazol-glycerol-phosphate + L-Glutamate + 2 H+ + AICAR  (cytosol)
   Genes: WP_059054819.1 or WP_059054821.1

8. D-erythro-1-(Imidazol-4-yl)glycerol 3-phosphate hydro-lyase (rxn02473_c0), EC 4.2.1.19
   D-erythro-imidazol-glycerol-phosphate -> H2O + imidazole acetol-phosphate  (cytosol)
   Genes: WP_059054822.1

9. L-Histidinol-phosphate phosphohydrolase (rxn02160_c0), EC 3.1.3.15
   H2O + L-histidinol-phosphate -> L-Histidinol + Phosphate  (cytosol)
   Genes: WP_059055641.1

10. L-Histidinol:NAD+ oxidoreductase (rxn02159_c0), EC 1.1.1.23
   NAD + L-Histidinol <-> L-Histidinal + NADH + H+  (cytosol)
   Genes: WP_059054824.1

11. L-Histidinal:NAD+ oxidoreductase (rxn00863_c0), EC 1.1.1.23
   H2O + NAD + L-Histidinal -> L-Histidine + NADH + 2 H+  (cytosol)
   Genes: WP_059054824.1

Genes: WP_059054823.1, WP_082667298.1, WP_059055641.1, WP_059054824.1, WP_082667297.1, WP_059054820.1, WP_059054819.1, WP_059054821.1, WP_059054818.1, WP_059054822.1